filtered-Reactions.tbl (DriesClose/Validation-PaRMMoSaHN): genome-scale metabolic model of an organism or community that the file does not name
File L_lactis_3A_cs_aer-draft.xml in the GitHub repository DriesClose/Validation-PaRMMoSaHN.
gapseq version: 1.4.0; Sequence DB md5sum: 954ab58 (2024-11-06, Bacteria)

The model has 1851 reactions, 1591 metabolites and 553 genes. Metabolites by compartment: cytosol 1398, extracellular space 175, periplasm 18.

Subsystems (reactions, genes):
- Reactions with no subsystem: 268, 107
- Exchange and demand reactions: 176, 0
- serotonin degradation: 60, 6
- noradrenaline and adrenaline degradation: 60, 6
- mycolate biosynthesis: 59, 8
- even iso-branched-chain fatty acid biosynthesis: 53, 9
- heterolactic fermentation: 52, 25
- fatty acid elongation -- saturated: 50, 6
- phytol degradation: 49, 6
- putrescine degradation III: 48, 3
- streptorubin B biosynthesis: 47, 6
- palmitate biosynthesis II (type II fatty acid synthase): 46, 9
- ethanol degradation II: 45, 5
- anteiso-branched-chain fatty acid biosynthesis: 45, 9
- odd iso-branched-chain fatty acid biosynthesis: 45, 9
- (5Z)-dodecenoate biosynthesis I: 45, 6
- stearate biosynthesis II (bacteria and plants): 45, 6
- palmitoleate biosynthesis I (from (5Z)-dodec-5-enoate): 45, 6
- 8-amino-7-oxononanoate biosynthesis I: 45, 6
- gondoate biosynthesis (anaerobic): 45, 6
- oleate biosynthesis IV (anaerobic): 45, 6
- (5Z)-dodecenoate biosynthesis II: 45, 6
- L-tryptophan degradation X (mammalian, via tryptamine): 44, 2
- type I lipoteichoic acid biosynthesis (S. aureus): 44, 4
- dopamine degradation: 43, 2
- aromatic biogenic amine degradation (bacteria): 43, 2
- glycolysis III (from glucose): 42, 14
- glycolysis I (from glucose 6-phosphate): 42, 14
- BIFIDOSHUNT2: 39, 19
- pyrimidine deoxyribonucleotides de novo biosynthesis I: 38, 22
- UTP and CTP dephosphorylation I: 38, 19
- glycolysis II (from fructose 6-phosphate): 38, 13
- Bifidobacterium shunt: 37, 18
- tetradecanoate biosynthesis (mitochondria): 37, 9
- pyrimidine deoxyribonucleotides de novo biosynthesis III: 36, 21
- octanoyl-[acyl-carrier protein] biosynthesis (mitochondria, yeast): 36, 6
- PWY-8279: 36, 6
- pyruvate fermentation to isobutanol (engineered): 35, 13
- glycolysis IV (plant cytosol): 35, 11
- fatty acid biosynthesis initiation (type I): 35, 9
- salidroside biosynthesis: 35, 6
- palmitate biosynthesis I (type I fatty acid synthase): 35, 10
- formaldehyde assimilation II (assimilatory RuMP Cycle): 34, 7
- cis-vaccenate biosynthesis: 34, 6
- mitochondrial NADPH production (yeast): 33, 5
- pyrimidine deoxyribonucleotides biosynthesis from CTP: 32, 22
- stearate biosynthesis IV: 31, 5
- adenosine nucleotides degradation I: 29, 4
- detoxification of reactive carbonyls in chloroplasts: 29, 6
- inosine 5'-phosphate degradation: 28, 5
- adenosine nucleotides degradation II: 28, 5
- ethanol degradation III: 28, 1
- ethanol degradation IV: 28, 1
- 1,3-propanediol biosynthesis (engineered): 28, 7
- 4-oxopentanoate degradation: 28, 3
- stearate biosynthesis III (fungi): 28, 7
- guanosine nucleotides degradation II: 27, 3
- guanosine nucleotides degradation I: 27, 3
- 8-amino-7-oxononanoate biosynthesis IV: 27, 4
- guanosine nucleotides degradation III: 26, 4
- sphingosine and sphingosine-1-phosphate metabolism: 26, 3
- formaldehyde assimilation III (dihydroxyacetone cycle): 26, 9
- methylglyoxal degradation III: 26, 6
- L-arabinose degradation II: 26, 6
- D-galactose degradation IV: 26, 6
- D-arabinose degradation V: 26, 6
- octane oxidation: 25, 1
- ceramide and sphingolipid recycling and degradation (yeast): 25, 1
- hypotaurine degradation: 25, 1
- histamine degradation: 25, 1
- limonene degradation IV (anaerobic): 25, 1
- fatty acid alpha-oxidation I (plants): 25, 1
- alkane oxidation: 25, 1
- fatty acid alpha-oxidation II: 25, 1
- ceramide degradation by alpha-oxidation: 25, 1
- TCA cycle IV (2-oxoglutarate decarboxylase): 25, 8
- L-isoleucine degradation I: 25, 5
- pyrimidine deoxyribonucleotides de novo biosynthesis IV: 24, 21
- Rubisco shunt: 24, 6
- 3-methylbutanol biosynthesis (engineered): 24, 9
- L-isoleucine biosynthesis I (from threonine): 23, 12
- pyrimidine deoxyribonucleotides de novo biosynthesis II: 23, 5
- Calvin-Benson-Bassham cycle: 23, 9
- pyridine nucleotide cycling (plants): 22, 6
- PWY-8404: 22, 9
- partial TCA cycle (obligate autotrophs): 22, 7
- methylaspartate cycle: 22, 7
- TCA cycle V (2-oxoglutarate synthase): 22, 7
- TCA cycle VII (acetate-producers): 22, 7
- TCA cycle I (prokaryotic): 22, 7
- pyrimidine ribonucleosides salvage I: 22, 2
- L-phenylalanine degradation III: 22, 9
- L-tryptophan degradation V (side chain pathway): 22, 5
- cholesterol degradation to androstenedione I (cholesterol oxidase): 22, 2
- cholesterol degradation to androstenedione II (cholesterol dehydrogenase): 22, 2
- sitosterol degradation to androstenedione: 22, 2
- L-isoleucine biosynthesis III: 21, 9
- L-valine biosynthesis: 21, 9
- 2-oxoisovalerate decarboxylation to isobutanoyl-CoA: 21, 5
- platensimycin biosynthesis: 21, 4
- NAD(P)/NADPH interconversion: 20, 5
- adenine and adenosine salvage III: 20, 7
- oleate beta-oxidation: 20, 2
- butanol and isobutanol biosynthesis (engineered): 20, 6
- L-valine degradation II: 20, 6
- L-leucine degradation III: 20, 6
- L-isoleucine degradation II: 20, 6
- (S)-propane-1,2-diol degradation: 20, 8
- homocysteine and cysteine interconversion: 20, 3
- 4-hydroxybenzoate biosynthesis III (plants): 20, 2
- androstenedione degradation: 20, 3
- glycogen degradation I: 19, 6
- guanine and guanosine salvage II: 19, 5
- glycolysis V (Pyrococcus): 19, 6
- pyruvate fermentation to ethanol I: 19, 6
- acetylene degradation: 19, 8
- ethanolamine utilization: 19, 8
- gluconeogenesis III: 19, 11
- L-tyrosine degradation III: 19, 8
- pentose phosphate pathway (non-oxidative branch) II: 19, 5
- L-methionine biosynthesis I: 19, 5
- L-methionine biosynthesis II (plants): 19, 5
- jasmonic acid biosynthesis: 19, 2
- fatty acid beta-oxidation I: 19, 2
- fatty acid beta-oxidation II (peroxisome): 19, 2
- benzoyl-CoA biosynthesis: 19, 2
- fatty acid beta-oxidation VI (peroxisome): 19, 2
- docosahexaenoate biosynthesis III (6-desaturase, mammals): 19, 2
- (8E,10E)-dodeca-8,10-dienol biosynthesis: 19, 2
- (4Z,7Z,10Z,13Z,16Z)-docosapentaenoate biosynthesis (6-desaturase): 19, 2
- 2-methyl-branched fatty acid beta-oxidation: 19, 2
- valproate beta-oxidation: 19, 2
- propanoate fermentation to 2-methylbutanoate: 19, 2
- ethylbenzene degradation (anaerobic): 19, 2
- androstenedione degradation II (anaerobic): 19, 2
- 4-ethylphenol degradation (anaerobic): 19, 2
- fatty acid salvage: 19, 2
- fatty acid beta-oxidation (peroxisome, yeast): 19, 2
- 10-cis-heptadecenoyl-CoA degradation (yeast): 19, 2
- 10-trans-heptadecenoyl-CoA degradation (reductase-dependent, yeast): 19, 2
- 10-trans-heptadecenoyl-CoA degradation (MFE-dependent, yeast): 19, 2
- 9-cis, 11-trans-octadecadienoyl-CoA degradation (isomerase-dependent, yeast): 19, 2
- tRNA charging: 19, 21
- guanine and guanosine salvage: 18, 6
- gluconeogenesis I: 18, 11
- L-tryptophan degradation VI (via tryptamine): 18, 1
- melatonin degradation II: 18, 1
- TYR-DEG-4HPAC: 18, 1
- NAD/NADP-NADH/NADPH cytosolic interconversion (yeast): 17, 3
- anaerobic energy metabolism (invertebrates, cytosol): 17, 5
- L-glutamine biosynthesis III: 17, 5
- ethanol degradation I: 17, 5
- L-methionine degradation III: 17, 5
- pyruvate fermentation to ethanol II: 17, 5
- phenylethanol biosynthesis: 17, 5
- acetaldehyde biosynthesis I: 17, 5
- pyruvate fermentation to ethanol III: 17, 5
- CDP-diacylglycerol biosynthesis II: 17, 2
- CDP-diacylglycerol biosynthesis I: 17, 2
- CDP-diacylglycerol biosynthesis III: 17, 2
- L-isoleucine biosynthesis II: 16, 11
- cellulose degradation II (fungi): 16, 9
- Entner-Doudoroff pathway III (semi-phosphorylative): 16, 6
- reductive TCA cycle I: 16, 3
- TCA cycle VI (Helicobacter): 16, 3
- TCA cycle II (plants and fungi): 16, 8
- purine ribonucleosides degradation: 16, 4
- L-isoleucine biosynthesis IV: 15, 9
- alpha-tomatine degradation: 15, 9
- linamarin degradation: 15, 9
- coumarin biosynthesis (via 2-coumarate): 15, 9
- lotaustralin degradation: 15, 9
- linustatin bioactivation: 15, 9
- neolinustatin bioactivation: 15, 9
- firefly bioluminescence: 15, 9
- pyrimidine deoxyribonucleotides dephosphorylation: 15, 1
- NAD salvage pathway III (to nicotinamide riboside): 15, 2
- tunicamycin biosynthesis: 15, 2
- adenine and adenosine salvage I: 15, 6
- sucrose biosynthesis II: 15, 6
- FOLATE-SYN-GS1: 15, 3
- seleno-amino acid biosynthesis (plants): 15, 7
- PWY-8440: 15, 3
- phenylpropanoid biosynthesis: 15, 3
- bile acid biosynthesis, neutral pathway: 15, 3
- NADH to cytochrome bd oxidase electron transfer I: 15, 6
- PEPTIDOGLYCANSYN-PWY2: 14, 11
- TCA cycle VIII (Chlamydia): 14, 7
- pentose phosphate pathway (non-oxidative branch): 14, 3
- xyloglucan degradation II (exoglucanase): 14, 1
- MUC-GLYCAN DEG: 14, 1
- backdoor pathway of androgen biosynthesis: 14, 5
- cardiolipin biosynthesis III: 14, 1
- cardiolipin biosynthesis II: 14, 1
- cardiolipin biosynthesis I: 14, 1
- phosphatidate metabolism, as a signaling molecule: 14, 1
- UDP-N-acetyl-D-galactosamine biosynthesis II: 13, 8
- folate transformations II: 13, 5
- LNT-DEGRADATION: 13, 2
- xanthine and xanthosine salvage: 13, 6
- adenine and adenosine salvage V: 13, 3
- purine deoxyribonucleosides degradation II: 13, 3
- purine deoxyribonucleosides degradation I: 13, 3
- nucleoside and nucleotide degradation (archaea): 13, 2
- allopregnanolone biosynthesis: 13, 2
- PWY-8427: 13, 3
- NADH to cytochrome bo oxidase electron transfer I: 13, 4
- aerobic respiration I (cytochrome c): 13, 4
- aerobic respiration III (alternative oxidase pathway): 13, 4
- Fe(II) oxidation: 13, 4
- UTP and CTP dephosphorylation II: 12, 17
- Entner-Doudoroff pathway II (non-phosphorylative): 12, 5
- UDP-N-acetyl-D-glucosamine biosynthesis II: 12, 6
- sucrose degradation III (sucrose invertase): 12, 6
- N10-formyl-tetrahydrofolate biosynthesis: 12, 4
- glycerophosphodiester degradation: 12, 4
- salinosporamide A biosynthesis: 12, 3
- pyrimidine deoxyribonucleosides degradation: 12, 3
- fatty acid biosynthesis initiation I: 12, 6
- pyruvate decarboxylation to acetyl CoA: 11, 9
- C4 photosynthetic carbon assimilation cycle, NAD-ME type: 11, 5
- pyrimidine deoxyribonucleosides salvage: 11, 3
- ethylmalonyl-CoA pathway: 11, 3
- polyhydroxybutanoate biosynthesis: 11, 3
- (R)- and (S)-3-hydroxybutanoate biosynthesis (engineered): 11, 3
- PWY-8425: 11, 3
- UMP biosynthesis II: 11, 7
- pentose phosphate pathway (partial): 11, 2
- L-histidine biosynthesis: 11, 9
- arsenic detoxification (mammals): 11, 2
- fluoroacetate and fluorothreonine biosynthesis: 11, 2
- flavin biosynthesis III (fungi): 10, 5
- C4 photosynthetic carbon assimilation cycle, PEPCK type: 10, 4
- S-adenosyl-L-methionine salvage I: 10, 4
- PWY-6151-GS: 10, 4
- L-arginine biosynthesis II (acetyl cycle): 10, 11
- UDP-N-acetylmuramoyl-pentapeptide biosynthesis II (lysine-containing): 10, 9
- UDP-N-acetylmuramoyl-pentapeptide biosynthesis I (meso-diaminopimelate containing): 10, 9
- glycogen degradation II: 10, 4
- TCA cycle III (animals): 10, 4
- peptidoglycan recycling I: 10, 7
- sucrose degradation V (sucrose alpha-glucosidase): 10, 4
- dTMP de novo biosynthesis (mitochondrial): 10, 3
- tetrahydrofolate biosynthesis: 10, 2
- L-leucine biosynthesis: 10, 5
- bile acids 3-O-epimerization: 10, 2
- pyruvate fermentation to (R)-acetoin II: 9, 8
- starch degradation I: 9, 2
- flavin biosynthesis I (bacteria and plants): 9, 5
- adenine salvage: 9, 4
- 2-oxoglutarate decarboxylation to succinyl-CoA: 9, 5
- (S)-lactate fermentation to propanoate, acetate and hydrogen: 9, 10
- purine nucleobases degradation II (anaerobic): 9, 7
- isoprene biosynthesis II (engineered): 9, 7
- mevalonate pathway I: 9, 7
- stachyose degradation: 9, 6
- indole-3-acetate biosynthesis II: 9, 4
- PWY-8086-GS: 9, 10
- UDP-N-acetyl-D-glucosamine biosynthesis I: 9, 4
- L-lysine biosynthesis II: 9, 9
- starch biosynthesis: 9, 4
- anandamide biosynthesis I: 9, 4
- D-galacturonate degradation I: 9, 3
- reductive TCA cycle II: 9, 3
- inosine-5'-phosphate biosynthesis I: 9, 5
- L-valine degradation I: 9, 5
- testosterone and androsterone degradation to androstendione: 9, 5
- di-trans,poly-cis-undecaprenyl phosphate biosynthesis: 9, 2
- adenosine deoxyribonucleotides de novo biosynthesis II: 9, 3
- guanosine deoxyribonucleotides de novo biosynthesis II: 9, 3
- PWY66-429: 9, 4
- vitamin K-epoxide cycle: 9, 2
- MQL6-NADH-OXIDO: 9, 2
- pyruvate fermentation to (R)-acetoin I: 8, 6
- pyruvate fermentation to (S)-acetoin: 8, 7
- flavin biosynthesis II (archaea): 8, 5
- EXC-STARCH-N27: 8, 22
- mevalonate pathway II (archaea): 8, 6
- mevalonate pathway IV (archaea): 8, 6
- pyruvate fermentation to butanol I: 8, 7
- L-arginine biosynthesis III (via N-acetyl-L-citrulline): 8, 8
- sucrose degradation II (sucrose synthase): 8, 4
- glyoxylate cycle: 8, 2
- L-lysine biosynthesis VI: 8, 7
- L-lysine biosynthesis I: 8, 6
- UMP biosynthesis I: 8, 6
- UMP biosynthesis III: 8, 6
- formaldehyde assimilation I (serine pathway): 8, 6
- thiamine salvage IV (yeast): 8, 4
- UDP-N-acetylmuramoyl-pentapeptide biosynthesis III (meso-diaminopimelate containing): 8, 7
- TRPSYN-PWY2: 8, 8
- formaldehyde oxidation I: 8, 3
- hydrogen sulfide biosynthesis II (mammalian): 8, 5
- glycerol-3-phosphate shuttle: 8, 2
- glycerol degradation I: 8, 4
- inosine-5'-phosphate biosynthesis III: 8, 5
- brassinolide biosynthesis II: 8, 2
- brassinolide biosynthesis I: 8, 2
- iso-bile acids biosynthesis I: 8, 2
- ISOBILE-BIOSYN: 8, 3
- 3-hydroxypropanoate/4-hydroxybutanate cycle: 7, 7
- glycine biosynthesis II: 7, 5
- glycine cleavage: 7, 5
- reductive glycine pathway of autotrophic CO2 fixation: 7, 4
- mevalonate pathway III (archaea): 7, 5
- D-galactose detoxification: 7, 4
- D-galactose degradation I (Leloir pathway): 7, 4
- trehalose degradation IV: 7, 4
- D-xylose degradation I: 7, 3
- L-arginine degradation X (arginine monooxygenase pathway): 7, 1
- indole-3-acetate biosynthesis III (bacteria): 7, 1
- indole-3-acetate biosynthesis IV (bacteria): 7, 1
- acrylonitrile degradation I: 7, 1
- guanosine ribonucleotides de novo biosynthesis: 7, 3
- L-aspartate degradation I: 7, 3
- L-aspartate biosynthesis: 7, 3
- L-glutamate degradation II: 7, 3
- L-aspartate degradation II: 7, 3
- sulfolactate degradation III: 7, 3
- (R)-cysteate degradation: 7, 3
- coenzyme M biosynthesis II: 7, 3
- 6-hydroxymethyl-dihydropterin diphosphate biosynthesis I: 7, 1
- 6-hydroxymethyl-dihydropterin diphosphate biosynthesis IV (Plasmodium): 7, 1
- photorespiration: 7, 4
- THRBIOSYN-GS: 7, 5
- L-tryptophan biosynthesis: 7, 8
- sucrose degradation IV (sucrose phosphorylase): 7, 3
- chitin derivatives degradation: 7, 4
- 1,5-anhydrofructose degradation: 7, 3
- glucosinolate biosynthesis from homomethionine: 7, 3
- glucosinolate biosynthesis from phenylalanine: 7, 3
- glutathione-mediated detoxification I: 7, 3
- glucosinolate biosynthesis from tryptophan: 7, 3
- glutathione-mediated detoxification II: 7, 3
- glucosinolate biosynthesis from tyrosine: 7, 3
- felinine and 3-methyl-3-sulfanylbutan-1-ol biosynthesis: 7, 3
- S-(6-hydroxy-4-methylhexan-4-yl)-L-cysteinylglycine degradation: 7, 3
- glucosinolate biosynthesis from dihomomethionine: 7, 3
- glucosinolate biosynthesis from trihomomethionine: 7, 3
- glucosinolate biosynthesis from tetrahomomethionine: 7, 3
- glucosinolate biosynthesis from pentahomomethionine: 7, 3
- glucosinolate biosynthesis from hexahomomethionine: 7, 3
- folate polyglutamylation: 7, 3
- D-fructuronate degradation: 7, 4
- L-leucine degradation I: 7, 5
- capsiconiate biosynthesis: 7, 2
- 2-carboxy-1,4-naphthoquinol biosynthesis: 7, 6
- phosphatidylcholine biosynthesis II: 7, 2
- petroselinate biosynthesis: 7, 3
- glycerol-3-phosphate to cytochrome bo oxidase electron transfer: 7, 1
- nitrate reduction IX (dissimilatory): 7, 1
- glycerol-3-phosphate to fumarate electron transfer: 7, 1
- nitrate reduction X (dissimilatory, periplasmic): 7, 1
- glycerol-3-phosphate to hydrogen peroxide electron transport: 7, 1
- starch degradation V: 7, 3
- (aminomethyl)phosphonate degradation: 6, 5
- glyphosate degradation III: 6, 5
- NAD phosphorylation and transhydrogenation: 6, 1
- PWY-8148: 6, 1
- NAD phosphorylation and dephosphorylation: 6, 1
- nitric oxide biosynthesis II (mammals): 6, 3
- NAD salvage pathway I (PNC VI cycle): 6, 4
- autoinducer AI-2 biosynthesis I: 6, 2
- autoinducer AI-2 biosynthesis II (Vibrio): 6, 2
- L-isoleucine biosynthesis V: 6, 1
- L-citrulline biosynthesis: 6, 7
- L-lysine biosynthesis III: 6, 5
- L-cysteine biosynthesis I: 6, 5
- L-phenylalanine biosynthesis I: 6, 4
- L-phenylalanine biosynthesis III (cytosolic, plants): 6, 4
- UDP-N-acetyl-D-galactosamine biosynthesis III: 6, 2
- GDP-mannose biosynthesis: 6, 2
- mannitol degradation II: 6, 3
- L-cysteine biosynthesis III (from L-homocysteine): 6, 3
- pentose phosphate pathway (oxidative branch) I: 6, 3
- IMPSYN-HIGH-HCO3: 6, 4
- lactose degradation III: 6, 1
- chorismate biosynthesis from 3-dehydroquinate: 6, 5
- FUCDEGRA-NP: 6, 2
- estradiol biosynthesis I (via estrone): 6, 1
- bile acids deconjugation: 6, 1
- bile acid 7alpha-dehydroxylation: 6, 2
- bile acid 7beta-dehydroxylation: 6, 2
- BAI-PWY: 6, 2
- glutathione-peroxide redox reactions: 5, 3
- adenosine ribonucleotides de novo biosynthesis: 5, 4
- NAD salvage pathway V (PNC V cycle): 5, 3
- purine deoxyribonucleosides salvage: 5, 6
- UTP and CTP de novo biosynthesis: 5, 3
- chitin degradation to ethanol: 5, 2
- L-threonine degradation V: 5, 5
- glycine betaine degradation I: 5, 3
- glycine betaine degradation III: 5, 3
- ammonia assimilation cycle III: 5, 3
- L-asparagine biosynthesis III (tRNA-dependent): 5, 7
- trehalose degradation I (low osmolarity): 5, 4
- threo-tetrahydrobiopterin biosynthesis: 5, 1
- erythro-tetrahydrobiopterin biosynthesis I: 5, 1
- drosopterin and aurodrosopterin biosynthesis: 5, 1
- tetrahydromonapterin biosynthesis: 5, 1
- preQ0 biosynthesis: 5, 1
- L-arginine biosynthesis IV (archaebacteria): 5, 7
- ARGSYN-SUCC-PWY: 5, 5
- photorespiration III: 5, 3
- L-phenylalanine degradation II (anaerobic): 5, 4
- L-phenylalanine biosynthesis II: 5, 3
- L-lysine biosynthesis IV: 5, 4
- L-lysine biosynthesis V: 5, 4
- ethylene glycol biosynthesis (engineered): 5, 6
- mannitol cycle: 5, 3
- D-sorbitol degradation I: 5, 3
- folate transformations I: 5, 3
- glycogen biosynthesis I (from ADP-D-Glucose): 5, 3
- plasmalogen biosynthesis I (aerobic): 5, 2
- phosphatidylcholine biosynthesis I: 5, 2
- Entner-Doudoroff shunt: 5, 2
- 4-deoxy-L-threo-hex-4-enopyranuronate degradation: 5, 2
- 3,6-anhydro-alpha-L-galactopyranose degradation: 5, 2
- 5-aminoimidazole ribonucleotide biosynthesis I: 5, 6
- pyrimidine ribonucleosides salvage II: 5, 2
- inosine-5'-phosphate biosynthesis II: 5, 3
- spermine and spermidine degradation I: 5, 1
- glycogen biosynthesis III (from alpha-maltose 1-phosphate): 5, 5
- methylglyoxal degradation VI: 5, 5
- androgen biosynthesis: 5, 5
- 11-oxyandrogens biosynthesis: 5, 5
- quinate degradation II: 5, 2
- pyrimidine ribonucleosides degradation: 5, 2
- dTDP-L-rhamnose biosynthesis: 5, 3
- inulin degradation: 5, 1
- ubiquinol-10 biosynthesis (eukaryotic): 5, 2
- guanosine deoxyribonucleotides de novo biosynthesis I: 5, 2
- adenosine deoxyribonucleotides de novo biosynthesis: 5, 2
- cyclopropane fatty acid (CFA) biosynthesis: 5, 1
- sterculate biosynthesis: 5, 1
- peptidoglycan maturation (meso-diaminopimelate containing): 5, 5
- glycolate and glyoxylate degradation I: 4, 5
- nitric oxide biosynthesis I (plants): 4, 1
- 3-hydroxypropanoate cycle: 4, 4
- glyoxylate assimilation: 4, 4
- urea cycle: 4, 6
- ARGDEGRAD-PWY2: 4, 7
- 4-amino-2-methyl-5-diphosphomethylpyrimidine biosynthesis II: 4, 2
- S-adenosyl-L-methionine cycle II: 4, 2
- adenine and adenosine salvage II: 4, 4
- 5'-deoxyadenosine degradation II: 4, 1
- lactate fermentation to acetate, CO2 and hydrogen (Desulfovibrionales): 4, 5
- methylglyoxal degradation V: 4, 5
- L-threonine degradation I: 4, 6
- L-lysine fermentation to acetate and butanoate: 4, 5
- pyruvate fermentation to butanol II (engineered): 4, 3
- ammonia assimilation cycle II: 4, 2
- L-ornithine biosynthesis I: 4, 4
- mycolyl-arabinogalactan-peptidoglycan complex biosynthesis: 4, 3
- trehalose degradation V: 4, 3
- dZTP biosynthesis: 4, 2
- poly(ribitol phosphate) wall teichoic acid biosynthesis I (B. subtilis): 4, 2
- poly(ribitol phosphate) wall teichoic acid biosynthesis II (S. aureus): 4, 2
- poly(3-O-beta-D-glucopyranosyl-N-acetylgalactosamine 1-phosphate) wall teichoic acid biosynthesis: 4, 2
- Salmonella enterica serotype O:54 O antigen biosynthesis: 4, 2
- Escherichia coli serotype O:85/Salmonella enterica serotype O:17 O antigen biosynthesis: 4, 2
- Escherichia coli serotype O:1B/Salmonella enterica serotype O:42 O antigen biosynthesis: 4, 2
- poly(glycerol phosphate) wall teichoic acid biosynthesis: 4, 2
- toxoflavin biosynthesis: 4, 2
- L-homoserine biosynthesis: 4, 3
- L-serine biosynthesis I: 4, 2
- L-cysteine biosynthesis VII (from S-sulfo-L-cysteine): 4, 1
- photorespiration II: 4, 3
- thiamine diphosphate biosynthesis III (Staphylococcus): 4, 1
- thiamine diphosphate biosynthesis IV (eukaryotes): 4, 1
- L-homocysteine biosynthesis: 4, 5
- seleno-amino acid detoxification and volatilization I: 4, 3
- seleno-amino acid detoxification and volatilization III: 4, 3
- L-methionine degradation II: 4, 3
- dimethyl sulfide biosynthesis from methionine: 4, 3
- L-tyrosine biosynthesis I: 4, 5
- tropane alkaloids biosynthesis: 4, 3
- coenzyme B biosynthesis: 4, 2
- traumatin and (Z)-3-hexen-1-yl acetate biosynthesis: 4, 5
- erythritol biosynthesis I: 4, 5
- erythritol biosynthesis II: 4, 5
- N-acetylglucosamine degradation I: 4, 2
- D-sorbitol biosynthesis I: 4, 1
- sucrose biosynthesis III: 4, 1
- 2'-deoxy-alpha-D-ribose 1-phosphate degradation: 4, 2
- sedoheptulose bisphosphate bypass: 4, 1
- lactose and galactose degradation I: 4, 15
- N-acetyl-D-galactosamine degradation: 4, 5
- D-galactosamine and N-acetyl-D-galactosamine degradation: 4, 5
- 5-aminoimidazole ribonucleotide biosynthesis II: 4, 5
- mono-trans, poly-cis decaprenyl phosphate biosynthesis: 4, 3
- all-trans-farnesol biosynthesis: 4, 2
- bisabolene biosynthesis (engineered): 4, 2
- beta-D-glucuronide and D-glucuronate degradation: 4, 1
- pectin degradation II: 4, 1
- maltose degradation: 4, 3
- tetrahydrofolate biosynthesis II: 4, 1
- L-arabinose degradation I: 4, 2
- ethylene glycol degradation: 4, 1
- L-lactaldehyde degradation (anaerobic): 4, 1
- pyridoxal 5'-phosphate biosynthesis I: 4, 5
- digitoxigenin biosynthesis: 4, 1
- 1,2-propanediol biosynthesis from lactate (engineered): 4, 6
- phosphopantothenate biosynthesis I: 4, 2
- trehalose degradation III: 4, 3
- kojibiose degradation: 4, 3
- ubiquinol-6 biosynthesis from 4-hydroxybenzoate (eukaryotic): 4, 1
- ubiquinol-7 biosynthesis (prokaryotic): 4, 1
- ubiquinol-9 biosynthesis (prokaryotic): 4, 1
- ubiquinol-10 biosynthesis (prokaryotic): 4, 1
- ubiquinol-8 biosynthesis (eukaryotic): 4, 1
- ubiquinol-9 biosynthesis (eukaryotic): 4, 1
- ubiquinol-7 biosynthesis (eukaryotic): 4, 1
- ubiquinol-8 biosynthesis (prokaryotic): 4, 1
- ubiquinol-6 biosynthesis from 4-aminobenzoate (yeast): 4, 1
- ricinoleate biosynthesis: 4, 1
- anandamide biosynthesis II: 4, 1
- palmitoyl ethanolamide biosynthesis: 4, 1
- choline biosynthesis III: 4, 1
- diacylglycerol biosynthesis (PUFA enrichment in oilseed): 4, 1
- starch degradation III: 4, 3
- starch degradation II: 4, 2
- iso-bile acids biosynthesis II: 4, 2
- molybdenum cofactor biosynthesis: 3, 25
- ATP biosynthesis: 3, 16
- ethylene biosynthesis III (microbes): 3, 2
- coenzyme A biosynthesis I (prokaryotic): 3, 3
- coenzyme A biosynthesis II (eukaryotic): 3, 3
- NAD salvage pathway II (PNC IV cycle): 3, 2
- NAD de novo biosynthesis IV (anaerobic): 3, 2
- NAD de novo biosynthesis III: 3, 2
- NAD de novo biosynthesis I (from aspartate): 3, 2
- pyridoxal 5'-phosphate salvage I: 3, 1
- pyridoxal 5'-phosphate salvage II (plants): 3, 1
- ethylene biosynthesis I (plants): 3, 2
- L-serine degradation: 3, 2
- PWY-8443: 3, 4
- tetracenomycin C biosynthesis: 3, 1
- curacin A biosynthesis: 3, 1
- cis-genanyl-CoA degradation: 3, 0
- acetate conversion to acetyl-CoA: 3, 0
- lupulone and humulone biosynthesis: 3, 0
- colupulone and cohumulone biosynthesis: 3, 0
- adlupulone and adhumulone biosynthesis: 3, 0
- PWY-8328: 3, 0
- ketogenesis: 3, 3
- 2-deoxy-D-ribose degradation II: 3, 3
- L-ornithine biosynthesis II: 3, 2
- L-proline biosynthesis I: 3, 2
- L-Ndelta-acetylornithine biosynthesis: 3, 2
- L-glutamine biosynthesis I: 3, 1
- L-aspartate degradation II (aerobic): 3, 1
- L-aspartate degradation III (anaerobic): 3, 1
- glutaminyl-tRNAgln biosynthesis via transamidation: 3, 3
- L-glutamate degradation IX (via 4-aminobutanoate): 3, 1
- UDP-alpha-D-galactose biosynthesis: 3, 2
- glucose and glucose-1-phosphate degradation: 3, 1
- trehalose degradation II (cytosolic): 3, 1
- GDP-glucose biosynthesis: 3, 1
- ppGpp biosynthesis: 3, 2
- UDP-N-acetyl-alpha-D-mannosaminouronate biosynthesis: 3, 1
- 6-hydroxymethyl-dihydropterin diphosphate biosynthesis III (Chlamydia): 3, 2
- ectoine biosynthesis: 3, 3
- norspermidine biosynthesis: 3, 3
- dipicolinate biosynthesis: 3, 3
- S-methyl-5-thio-alpha-D-ribose 1-phosphate degradation II: 3, 4